Model Exported from COBRA Toolbox (emilpaulitz/PCM), a genome-scale metabolic model of an organism or community that the file does not name: subsystems with one or two reactions (part 1 of 2)

MetaCyc:L-glutamate biosynthesis V
- alpha-Ketoglutarate, 2-Oxoglutarate + Glutamine + 2 H+, proton + 2 Reduced ferredoxin → 2 Glutamate + 2 Oxidized ferredoxin in the chloroplast. L-glutamate:ferredoxin oxidoreductase (transaminating) (EC 1.4.7.1), encoded by EZV62_005103 or EZV62_006159 or lcl_VAHF01000002.1_prot_TXG70168.1_2025 or lcl_VAHF01000002.1_prot_TXG71224.1_3081.

MetaCyc:ammonia assimilation cycle II
- alpha-Ketoglutarate, 2-Oxoglutarate + Glutamine + 2 H+, proton + 2 Reduced ferredoxin → 2 Glutamate + 2 Oxidized ferredoxin in the chloroplast. L-glutamate:ferredoxin oxidoreductase (transaminating) (EC 1.4.7.1), encoded by EZV62_005103 or EZV62_006159 or lcl_VAHF01000002.1_prot_TXG70168.1_2025 or lcl_VAHF01000002.1_prot_TXG71224.1_3081.
- Adenosine 5-triphosphate + Ammonia + Glutamate → Adenosine 5-diphosphate + Orthophosphate + Glutamine + H+, proton in the chloroplast. Gln synthetase (EC 6.3.1.2), encoded by EZV62_000460 or lcl_VAHF01000001.1_prot_TXG71881.1_460.

MetaCyc:glutamate-glutamine shuttle
- alpha-Ketoglutarate, 2-Oxoglutarate + Glutamine + 2 H+, proton + 2 Reduced ferredoxin → 2 Glutamate + 2 Oxidized ferredoxin in the chloroplast. L-glutamate:ferredoxin oxidoreductase (transaminating) (EC 1.4.7.1), encoded by EZV62_005103 or EZV62_006159 or lcl_VAHF01000002.1_prot_TXG70168.1_2025 or lcl_VAHF01000002.1_prot_TXG71224.1_3081.
- Adenosine 5-triphosphate + Ammonia + Glutamate → Adenosine 5-diphosphate + Orthophosphate + Glutamine + H+, proton in the chloroplast. Gln synthetase (EC 6.3.1.2), encoded by EZV62_000460 or lcl_VAHF01000001.1_prot_TXG71881.1_460.

Isoquinoline alkaloid biosynthesis
- O2, oxygen + 2 L-Tyrosine → 2 3,4-Dihydroxy-L-phenylalanine in the chloroplast. 1,2-benzenediol:oxygen oxidoreductase (EC 1.10.3.1, 1.14.18.1), encoded by EZV62_026639.

MetaCyc:L-glutamate biosynthesis IV
- NADH + alpha-Ketoglutarate, 2-Oxoglutarate + Glutamine + H+, proton → NAD+ + 2 Glutamate in the chloroplast. L-glutamate:NAD+ oxidoreductase (transaminating) (EC 1.4.1.14), encoded by lcl_VAHF01000002.1_prot_TXG71224.1_3081.

MetaCyc:ammonia assimilation cycle I
- NADH + alpha-Ketoglutarate, 2-Oxoglutarate + Glutamine + H+, proton → NAD+ + 2 Glutamate in the chloroplast. L-glutamate:NAD+ oxidoreductase (transaminating) (EC 1.4.1.14), encoded by lcl_VAHF01000002.1_prot_TXG71224.1_3081.
- Adenosine 5-triphosphate + Ammonia + Glutamate → Adenosine 5-diphosphate + Orthophosphate + Glutamine + H+, proton in the chloroplast. Gln synthetase (EC 6.3.1.2), encoded by EZV62_000460 or lcl_VAHF01000001.1_prot_TXG71881.1_460.

MetaCyc:glutathione-peroxide redox reactions
- NADPH + H+, proton + Glutathione disulfide → NADP+ + 2 Glutathione in the chloroplast. glutathione:NADP+ oxidoreductase (EC 1.8.1.7), encoded by EZV62_010748.

MetaCyc:UTP and CTP de novo biosynthesis
- Adenosine 5-triphosphate + Uridine 5-phosphate ⇌ Adenosine 5-diphosphate + Uridine diphosphate in the chloroplast. ATP:UMP phosphotransferase (EC 2.7.4.14, 2.7.4.22), encoded by EZV62_015029.
- Adenosine 5-triphosphate + Uridine diphosphate → Adenosine 5-diphosphate + Uridine triphosphate in the chloroplast. ATP:UDP phosphotransferase (EC 2.7.4.6), encoded by EZV62_023850 or lcl_VAHF01000011.1_prot_TXG50672.1_514 or lcl_VAHF01000011.1_prot_TXG51326.1_1168.

MetaCyc:glycine degradation
- Serine → Ammonia + Pyruvate in the chloroplast. L-serine ammonia-lyase (EC 4.3.1.19, 4.3.1.17), encoded by EZV62_002294 or EZV62_016203.

MetaCyc:ethanol degradation II
- Adenosine 5-triphosphate + CoA + Acetate → Diphosphate, Pyrophosphate + Adenosine 5-monophosphate + [FA0705] CoA 2:0 [Acetyl coenzyme A] in the chloroplast. Acetate:CoA ligase (AMP-forming) (EC 6.2.1.1), encoded by lcl_VAHF01000009.1_prot_TXG54993.1_1480.

MetaCyc:L-glutamine degradation I
- H2O, water + Glutamine → Ammonia + Glutamate in the chloroplast. L-glutamine amidohydrolase (EC 1.4.7.1, 2.6.1.85, 6.3.4.2, 6.3.5.5), encoded by EZV62_000265 or EZV62_005103 or EZV62_006159 or lcl_VAHF01000002.1_prot_TXG70168.1_2025 or lcl_VAHF01000002.1_prot_TXG71224.1_3081.

MetaCyc:L-alanine biosynthesis II
- alpha-Ketoglutarate, 2-Oxoglutarate + L-Alanine ⇌ Pyruvate + Glutamate in the chloroplast. L-alanine:2-oxoglutarate aminotransferase (EC 2.6.1.2), encoded by lcl_VAHF01000002.1_prot_TXG68174.1_31 or lcl_VAHF01000008.1_prot_TXG56221.1_491.

MetaCyc:L-alanine degradation II (to D-lactate)
- alpha-Ketoglutarate, 2-Oxoglutarate + L-Alanine ⇌ Pyruvate + Glutamate in the chloroplast. L-alanine:2-oxoglutarate aminotransferase (EC 2.6.1.2), encoded by lcl_VAHF01000002.1_prot_TXG68174.1_31 or lcl_VAHF01000008.1_prot_TXG56221.1_491.
- H2O, water + NAD+ + Glutamate ⇌ NADH + Ammonia + alpha-Ketoglutarate, 2-Oxoglutarate + H+, proton in the chloroplast. L-glutamate:NAD+ oxidoreductase (deaminating) (EC 1.4.1.14, 1.4.1.2, 1.4.1.3), encoded by lcl_VAHF01000002.1_prot_TXG71224.1_3081. Imported from aragem model, gpr from Uniprot

MetaCyc:L-alanine degradation III
- alpha-Ketoglutarate, 2-Oxoglutarate + L-Alanine ⇌ Pyruvate + Glutamate in the chloroplast. L-alanine:2-oxoglutarate aminotransferase (EC 2.6.1.2), encoded by lcl_VAHF01000002.1_prot_TXG68174.1_31 or lcl_VAHF01000008.1_prot_TXG56221.1_491.

MetaCyc:reactive oxygen species degradation
- 2 H+, proton + 2 Superoxide ⇌ O2, oxygen + Hydrogen peroxide in the chloroplast. superoxide:superoxide oxidoreductase (EC 1.15.1.1), encoded by EZV62_002346 or EZV62_019745.

MetaCyc:superoxide radicals degradation
- 2 H+, proton + 2 Superoxide ⇌ O2, oxygen + Hydrogen peroxide in the chloroplast. superoxide:superoxide oxidoreductase (EC 1.15.1.1), encoded by EZV62_002346 or EZV62_019745.

MetaCyc:malate-oxaloacetate shuttle I
- NAD+ + Malate ⇌ NADH + Oxaloacetate + H+, proton in the chloroplast. (S)-malate:NAD+ oxidoreductase (EC 1.1.1.37), encoded by EZV62_024258.

MetaCyc:malate-oxaloacetate shuttle II
- NAD+ + Malate ⇌ NADH + Oxaloacetate + H+, proton in the chloroplast. (S)-malate:NAD+ oxidoreductase (EC 1.1.1.37), encoded by EZV62_024258.
- NADP+ + Malate ⇌ NADPH + Oxaloacetate + H+, proton in the chloroplast. (S)-malate:NADP+ oxidoreductase (EC 1.1.1.82), encoded by EZV62_025289 or lcl_VAHF01000012.1_prot_TXG49414.1_948.

MetaCyc:L-aspartate biosynthesis
- alpha-Ketoglutarate, 2-Oxoglutarate + Aspartate ⇌ Glutamate + Oxaloacetate in the chloroplast. L-Aspartate:2-oxoglutarate aminotransferase (EC 2.6.1.1), encoded by lcl_VAHF01000005.1_prot_TXG62232.1_1520.

MetaCyc:L-aspartate degradation I
- alpha-Ketoglutarate, 2-Oxoglutarate + Aspartate ⇌ Glutamate + Oxaloacetate in the chloroplast. L-Aspartate:2-oxoglutarate aminotransferase (EC 2.6.1.1), encoded by lcl_VAHF01000005.1_prot_TXG62232.1_1520.

MetaCyc:L-homoserine biosynthesis
- Adenosine 5-triphosphate + Aspartate → Adenosine 5-diphosphate + Aspartyl-4-phosphate in the chloroplast. ATP:L-aspartate 4-phosphotransferase (EC 2.7.2.4), no gene assigned.
- NADP+ + Orthophosphate + Aspartate 4-semialdehyde ⇌ NADPH + H+, proton + Aspartyl-4-phosphate in the chloroplast. L-Aspartate-4-semialdehyde:NADP+ oxidoreductase (phosphorylating) (EC 1.2.1.11), encoded by EZV62_018376.

MetaCyc:CMP phosphorylation
- Adenosine 5-triphosphate + Cytidine 5-monophosphate ⇌ Adenosine 5-diphosphate + CDP in the chloroplast. ATP:CMP phosphotransferase (EC 2.7.4.14, 2.7.4.25), no gene assigned. Imported from aragem model, gpr from Uniprot
- Adenosine 5-triphosphate + CDP → Adenosine 5-diphosphate + Cytidine triphosphate in the chloroplast. ATP:CDP phosphotransferase (EC 2.7.4.6), encoded by EZV62_023850 or lcl_VAHF01000011.1_prot_TXG50672.1_514 or lcl_VAHF01000011.1_prot_TXG51326.1_1168.

MetaCyc:glycerol-3-phosphate shuttle
- NADH + H+, proton + Dihydroxyacetone phosphate → NAD+ + sn-Glycerol 3-phosphate in the chloroplast. sn-Glycerol-3-phosphate:NAD+ 2-oxidoreductase (EC 1.1.1.8), encoded by EZV62_025809 or lcl_VAHF01000012.1_prot_TXG49934.1_1468.

MetaCyc:glutathione biosynthesis
- Adenosine 5-triphosphate + Glutamate + Cysteine → Adenosine 5-diphosphate + Orthophosphate + gamma-L-Glutamyl-L-cysteine in the chloroplast. L-glutamate:L-cysteine gamma-ligase (ADP-forming) (EC 6.3.2.2), encoded by EZV62_023037.
- Adenosine 5-triphosphate + Glycine + gamma-L-Glutamyl-L-cysteine → Adenosine 5-diphosphate + Orthophosphate + Glutathione + 2 H+, proton in the chloroplast. gamma-L-glutamyl-L-cysteine:glycine ligase (ADP-forming) (EC 6.3.2.3), no gene assigned. Imported from aragem model, gpr from Uniprot

MetaCyc:L-cysteine biosynthesis I
- Hydrosulfide + O-Acetyl-L-serine → Acetate + Cysteine in the chloroplast. O3-acetyl-L-serine:hydrogen-sulfide 2-amino-2-carboxyethyltransferase; (EC 2.5.1.47), encoded by EZV62_007722.

MetaCyc:beta-alanine biosynthesis II
- NAD+ + 3-Hydroxypropanoate ⇌ NADH + H+, proton + 3-Oxopropanoate in the chloroplast. 3-hydroxypropanoate:NAD+ oxidoreductase (EC 1.1.1.59), no gene assigned. Evidence and GPR from Uniprot or BRENDA
- Adenosine 5-triphosphate + CoA + 4 H+, proton + Propanoate → Diphosphate, Pyrophosphate + Adenosine 5-monophosphate + Propanoyl-CoA in the chloroplast. Propanoate:CoA ligase (AMP-forming) (EC 6.2.1.1), encoded by lcl_VAHF01000009.1_prot_TXG54993.1_1480.

MetaCyc:adenosine deoxyribonucleotides de novo biosynthesis I
- Adenosine 5-triphosphate + dADP → Adenosine 5-diphosphate + dATP in the chloroplast. ATP:dADP phosphotransferase (EC 2.7.4.6), encoded by EZV62_023850 or lcl_VAHF01000011.1_prot_TXG50672.1_514 or lcl_VAHF01000011.1_prot_TXG51326.1_1168.

MetaCyc:purine deoxyribonucleosides salvage
- Adenosine 5-triphosphate + dADP → Adenosine 5-diphosphate + dATP in the chloroplast. ATP:dADP phosphotransferase (EC 2.7.4.6), encoded by EZV62_023850 or lcl_VAHF01000011.1_prot_TXG50672.1_514 or lcl_VAHF01000011.1_prot_TXG51326.1_1168.
- Adenosine 5-triphosphate + H+, proton + dGDP → Adenosine 5-diphosphate + dGTP in the chloroplast. ATP:dGDP phosphotransferase (EC 2.7.4.6), encoded by EZV62_023850 or lcl_VAHF01000011.1_prot_TXG50672.1_514 or lcl_VAHF01000011.1_prot_TXG51326.1_1168.

MetaCyc:photosynthesis light reactions I (plastocyanin)
- NADP+ + H+, proton + 2 Reduced ferredoxin ⇌ NADPH + 2 Oxidized ferredoxin in the chloroplast. Ferredoxin:NADP+ oxidoreductase (EC 1.18.1.2), encoded by At1g20020 and lcl_VAHF01000006.1_prot_TXG59795.1_581.

MetaCyc:homocysteine and cysteine interconversion
- H2O, water + Cystathionine → Ammonia + Pyruvate + Homocysteine in the chloroplast. L-cystathionine L-homocysteine-lyase (deaminating; pyruvate-forming) (EC 4.4.1.13), no gene assigned.

MetaCyc:L-phenylalanine biosynthesis III (cytosolic, plants)
- H+, proton + Prephenate ⇌ H2O, water + CO2, carbon dioxide + Phenylpyruvate in the chloroplast. prephenate hydro-lyase (decarboxylating; phenylpyruvate-forming) (EC 4.2.1.91, 4.2.1.51), encoded by lcl_VAHF01000001.1_prot_TXG73686.1_2265.

MetaCyc:L-citrulline degradation
- Adenosine 5-triphosphate + Carbamate ⇌ Adenosine 5-diphosphate + H+, proton + Carbamoyl phosphate in the chloroplast. ATP:carbamate phosphotransferase (EC 6.3.5.5), encoded by EZV62_000265 or lcl_VAHF01000001.1_prot_TXG73923.1_2502.
- L-Ornithine + Carbamoyl phosphate ⇌ Orthophosphate + L-Citrulline in the chloroplast. Carbamoyl-phosphate:L-ornithine carbamoyltransferase (EC 2.1.3.3), encoded by EZV62_021366.

MetaCyc:L-threonine biosynthesis
- Adenosine 5-triphosphate + Homoserine → Adenosine 5-diphosphate + H+, proton + O-Phosphohomoserine in the chloroplast. H-Ser kinase (EC 2.7.1.39), encoded by EZV62_012040.
- H2O, water + O-Phosphohomoserine → Orthophosphate + L-Threonine in the chloroplast. O-phospho-L-homoserine phosphate-lyase (adding water;L-threonine-forming) (EC 4.2.3.1), encoded by EZV62_011442 or lcl_VAHF01000004.1_prot_TXG64448.1_2024.

MetaCyc:L-serine biosynthesis I
- NAD+ + 3-Phosphoglycerate ⇌ NADH + H+, proton + 3-Phosphohydroxypyruvate in the chloroplast. 3-Phospho-D-glycerate:NAD+ 2-oxidoreductase (EC 1.1.1.95), encoded by EZV62_004411 or EZV62_011225 or EZV62_021636 or lcl_VAHF01000004.1_prot_TXG64231.1_1807 or lcl_VAHF01000010.1_prot_TXG52467.1_650.
- alpha-Ketoglutarate, 2-Oxoglutarate + O-Phosphoserine ⇌ Glutamate + 3-Phosphohydroxypyruvate in the chloroplast. 3-Phosphoserine:2-oxoglutarate aminotransferase (EC 2.6.1.52), encoded by EZV62_014472.

MetaCyc:3-dehydroquinate biosynthesis I
- H2O, water + Phosphoenolpyruvate + Erythrose 4-phosphate ⇌ Orthophosphate + 3-Deoxy-D-arabino-heptulosonate-7-phosphate in the chloroplast. Phosphoenolpyruvate:D-erythrose-4-phosphate C-(1-carboxyvinyl)transferase (phosphate hydrolysing, 2-carboxy-2-oxoethyl-forming) (EC 2.5.1.54), encoded by EZV62_014735 or EZV62_019213 or EZV62_021926 or lcl_VAHF01000006.1_prot_TXG60162.1_948 or lcl_VAHF01000009.1_prot_TXG53957.1_444 or lcl_VAHF01000010.1_prot_TXG52757.1_940.
- 3-Deoxy-D-arabino-heptulosonate-7-phosphate → Orthophosphate + 3-Dehydroquinate in the chloroplast. 2-Dehydro-3-deoxy-D-arabino-heptonate 7-phosphate phosphate-lyase (cyclyzing) (EC 4.2.3.4), encoded by EZV62_014395 or lcl_VAHF01000006.1_prot_TXG59822.1_608.

MetaCyc:GDP-mannose biosynthesis
- alpha-D-Glucose 6-phosphate ⇌ D-Fructose 6-phosphate in the chloroplast. alpha-D-Glucose 6-phosphate ketol-isomerase (EC 5.3.1.9), encoded by EZV62_021865.
- 2 H+, proton + D-Mannose 6-phosphate → D-Fructose 6-phosphate in the chloroplast. D-mannose-6-phosphate aldose-ketose-isomerase (EC 5.3.1.8), encoded by Potri.004G099100 or Potri.017G115500. Evidence and GPR from Uniprot or BRENDA

MetaCyc:gallate biosynthesis
- 3-Dehydroquinate ⇌ H2O, water + 3-Dehydroshikimate in the chloroplast. 3-dehydroquinate hydro-lyase (EC 4.2.1.10), no gene assigned.

MetaCyc:L-proline biosynthesis III (from L-ornithine)
- L-glutamic ⇌ H2O, water + H+, proton + (S)-1-pyrroline-5-carboxylate in the chloroplast. (spontaneous), no gene assigned.
- alpha-Ketoglutarate, 2-Oxoglutarate + L-Ornithine + H+, proton ⇌ Glutamate + L-glutamic in the chloroplast. L-ornithine:2-oxo-acid aminotransferase (EC 2.6.1.13), no gene assigned. Evidence and GPR from Uniprot or BRENDA

MetaCyc:L-proline degradation I
- L-glutamic ⇌ H2O, water + H+, proton + (S)-1-pyrroline-5-carboxylate in the chloroplast. (spontaneous), no gene assigned.

MetaCyc:seleno-amino acid biosynthesis (plants)
- O-Acetyl-L-serine + Hydrogen selenide → Acetate + H+, proton + L-Selenocysteine in the chloroplast. O3-Acetyl-L-serine acetate-lyase (adding hydrogen sulfide) (EC 2.5.1.47), encoded by EZV62_007722.
- 5-Methyltetrahydropteroyltri-L-glutamate + Selenohomocysteine → Tetrahydropteroyltri-L-glutamate + L-Selenomethionine in the chloroplast. 5-methyltetrahydropteroyltri-L-glutamate:L-selenohomocysteine Se-methyltransferase (EC 2.1.1.14), encoded by EZV62_002057 or lcl_VAHF01000001.1_prot_TXG73478.1_2057.

MetaCyc:beta-carotene biosynthesis
- Lycopene → gamma-carotene in the chloroplast. carotenoid beta-end group lyase (decyclizing) (EC 5.5.1.19), encoded by lcl_VAHF01000002.1_prot_TXG70150.1_2007.
- gamma-carotene → beta-Carotene in the chloroplast. carotenoid beta-end group lyase (decyclizing) (EC 5.5.1.19), encoded by lcl_VAHF01000002.1_prot_TXG70150.1_2007.

MetaCyc:L-methionine biosynthesis II
- Homocysteine + 5-Methyltetrahydropteroyltri-L-glutamate → L-Methionine + Tetrahydropteroyltri-L-glutamate in the chloroplast. 5-Methyltetrahydropteroyltri-L-glutamate:L-homocysteine S-methyltransferase (EC 2.1.1.14), encoded by EZV62_002057 or lcl_VAHF01000001.1_prot_TXG73478.1_2057.
- Adenosine 5-triphosphate + Homoserine → Adenosine 5-diphosphate + H+, proton + O-Phosphohomoserine in the chloroplast. H-Ser kinase (EC 2.7.1.39), encoded by EZV62_012040.

MetaCyc:S-adenosyl-L-methionine salvage II
- H2O, water + Adenosylhomocysteine → Homocysteine + Adenosine in the chloroplast. S-adenosyl-L-homocysteine hydrolase (EC 3.13.2.1), encoded by Potri.001G320500 or Potri.017G059400. Evidence and GPR from Uniprot or BRENDA
- Homocysteine + 5-Methyltetrahydropteroyltri-L-glutamate → L-Methionine + Tetrahydropteroyltri-L-glutamate in the chloroplast. 5-Methyltetrahydropteroyltri-L-glutamate:L-homocysteine S-methyltransferase (EC 2.1.1.14), encoded by EZV62_002057 or lcl_VAHF01000001.1_prot_TXG73478.1_2057.

MetaCyc:violaxanthin, antheraxanthin and zeaxanthin interconversion
- O2, oxygen + 2 H+, proton + 2 Reduced ferredoxin + Zeaxanthin → H2O, water + 2 Oxidized ferredoxin + Antheraxanthin in the chloroplast. zeaxanthin,NADH:oxygen oxidoreductase (EC 1.14.15.21), no gene assigned.

MetaCyc:neoxanthin biosynthesis
- Violaxanthin ⇌ neoxanthin in the chloroplast. violaxanthin-neoxanthin isomerase (epoxide-opening) (EC 5.3.99.9), no gene assigned.
- neoxanthin ⇌ 9'-cis-Neoxanthin in the chloroplast. rxn04758 (EC 1.14.15.24), encoded by lcl_VAHF01000002.1_prot_TXG71006.1_2863 or lcl_VAHF01000011.1_prot_TXG50556.1_398.

MetaCyc:abscisic acid biosynthesis
- O2, oxygen + 9'-cis-Neoxanthin ⇌ Xanthoxin + C25-Allenic-apo-aldehyde in the chloroplast. 9'-cis-Neoxanthin:9-cis-epoxycarotenoid dioxygenase (EC 1.13.11.51), no gene assigned.

MetaCyc:zeaxanthin biosynthesis
- O2, oxygen + 2 H+, proton + 2 Reduced ferredoxin + beta-Carotene → H2O, water + 2 Oxidized ferredoxin + beta-Cryptoxanthin in the chloroplast. beta-carotene,reduced ferredoxin [iron-sulfur] cluster:oxygen 3-oxidoreductase (EC 1.14.15.24), encoded by lcl_VAHF01000002.1_prot_TXG71006.1_2863 or lcl_VAHF01000011.1_prot_TXG50556.1_398.
- O2, oxygen + 2 H+, proton + 2 Reduced ferredoxin + beta-Cryptoxanthin → H2O, water + 2 Oxidized ferredoxin + Zeaxanthin in the chloroplast. beta-cryptoxanthin,reduced ferredoxin [iron-sulfur] cluster:oxygen 3-oxidoreductase (EC 1.14.15.24), encoded by lcl_VAHF01000002.1_prot_TXG71006.1_2863 or lcl_VAHF01000011.1_prot_TXG50556.1_398.

MetaCyc:UDP-alpha-D-glucose biosynthesis
- beta-D-glucose 6-phosphate ⇌ Glucose 1-phosphate in the chloroplast. Phosphoglucomutase (EC 5.4.2.2), encoded by EZV62_005753 or lcl_VAHF01000002.1_prot_TXG70818.1_2675 or lcl_VAHF01000008.1_prot_TXG57170.1_1440 or lcl_VAHF01000010.1_prot_TXG53162.1_1345.
- 2 H+, proton + Glucose 1-phosphate ⇌ D-Glucose 6-phosphate in the chloroplast. alpha-D-glucose 1,6-phosphomutase (EC 5.4.2.2), encoded by EZV62_005753 or lcl_VAHF01000002.1_prot_TXG70818.1_2675.

MetaCyc:ascorbate glutathione cycle
- Hydrogen peroxide + 2 Ascorbate → 2 H2O, water + 2 Monodehydroascorbate in the chloroplast. L-ascorbate peroxidase (EC 1.11.1.11), encoded by EZV62_022169 or lcl_VAHF01000010.1_prot_TXG53000.1_1183.

MetaCyc:CO2 fixation into oxaloacetate (anaplerotic)
- H+, proton + Bicarbonate ⇌ H2O, water + CO2, carbon dioxide in the chloroplast. carbonate hydro-lyase (carbon-dioxide-forming) (EC 4.2.1.1), encoded by EZV62_019264 or EZV62_019920.

MetaCyc:cyanate degradation
- H+, proton + Bicarbonate ⇌ H2O, water + CO2, carbon dioxide in the chloroplast. carbonate hydro-lyase (carbon-dioxide-forming) (EC 4.2.1.1), encoded by EZV62_019264 or EZV62_019920.
- H+, proton + Bicarbonate + Cyanate → CO2, carbon dioxide + Carbamate in the chloroplast. carbamate hydro-lyase; (EC 4.2.1.104), encoded by Potri.010G068200. Evidence and GPR from Uniprot or BRENDA

MetaCyc:assimilatory sulfate reduction IV
- Adenosine 5-triphosphate + Sulfate + H+, proton → Diphosphate, Pyrophosphate + Adenosine 5-phosphosulfate in the chloroplast. ATP sulfurylase (EC 2.7.7.4), encoded by EZV62_000717 or lcl_VAHF01000001.1_prot_TXG72138.1_717 or lcl_VAHF01000010.1_prot_TXG52086.1_269.
- 7 H+, proton + Sulfite + 6 Reduced ferredoxin → 3 H2O, water + 6 Oxidized ferredoxin + Hydrosulfide in the chloroplast. SO3 reductase (EC 1.8.7.1), encoded by EZV62_001866 or lcl_VAHF01000001.1_prot_TXG73287.1_1866.

MetaCyc:sulfate activation for sulfonation
- Adenosine 5-triphosphate + Sulfate + H+, proton → Diphosphate, Pyrophosphate + Adenosine 5-phosphosulfate in the chloroplast. ATP sulfurylase (EC 2.7.7.4), encoded by EZV62_000717 or lcl_VAHF01000001.1_prot_TXG72138.1_717 or lcl_VAHF01000010.1_prot_TXG52086.1_269.

UMP synthesis
- H2O, water + 2 Adenosine 5-triphosphate + Glutamine + Bicarbonate → 2 Adenosine 5-diphosphate + Orthophosphate + Glutamate + 2 H+, proton + Carbamoyl phosphate in the chloroplast. CBP synthase (EC 6.3.5.5), encoded by lcl_VAHF01000001.1_prot_TXG73923.1_2502 and At3g27740.

MetaCyc:L-glutamine biosynthesis I
- Adenosine 5-triphosphate + Ammonia + Glutamate → Adenosine 5-diphosphate + Orthophosphate + Glutamine + H+, proton in the chloroplast. Gln synthetase (EC 6.3.1.2), encoded by EZV62_000460 or lcl_VAHF01000001.1_prot_TXG71881.1_460.

glutamine synthesis
- Adenosine 5-triphosphate + Ammonia + Glutamate → Adenosine 5-diphosphate + Orthophosphate + Glutamine + H+, proton in the chloroplast. Gln synthetase (EC 6.3.1.2), encoded by EZV62_000460 or lcl_VAHF01000001.1_prot_TXG71881.1_460.

THF recycling
- NADH + CO2, carbon dioxide ⇌ NAD+ + Formate in the chloroplast. For dehydrogenase (EC 1.2.1.2), encoded by lcl_VAHF01000009.1_prot_TXG54654.1_1141.
- Adenosine 5-triphosphate + Formate + 5,6,7,8-Tetrahydrofolate → Adenosine 5-diphosphate + Orthophosphate + 10-Formyltetrahydrofolate in the chloroplast. For-THF ligase (EC 6.3.4.3), encoded by lcl_VAHF01000001.1_prot_TXG73133.1_1712.

MetaCyc:nitrate reduction II (assimilatory)
- 8 H+, proton + Nitrite + 6 Reduced ferredoxin → 2 H2O, water + Ammonia + 6 Oxidized ferredoxin in the chloroplast. Fd-NO2 reductase (EC 1.7.7.1), encoded by EZV62_011297.

nitrate assimilation
- 8 H+, proton + Nitrite + 6 Reduced ferredoxin → 2 H2O, water + Ammonia + 6 Oxidized ferredoxin in the chloroplast. Fd-NO2 reductase (EC 1.7.7.1), encoded by EZV62_011297.

pyrophosphate recycling
- H2O, water + Diphosphate, Pyrophosphate → 2 Orthophosphate + H+, proton in the chloroplast. inorganic PPiase (EC 3.6.1.1), encoded by EZV62_019371.

NAD synthesis
- Dihydroxyacetone phosphate + iminoaspartate → 2 H2O, water + Orthophosphate + H+, proton + quinolinate in the chloroplast. Quinolinate synthase (EC 2.5.1.72), encoded by EZV62_022707 or EZV62_022711.
- 2 H+, proton + 5-Phosphoribosyl 1-pyrophosphate + quinolinate → CO2, carbon dioxide + Diphosphate, Pyrophosphate + Nicotinic acid ribonucleotide in the chloroplast. quinolinic acid phosphoribosyltransferase (EC 2.4.2.19), encoded by EZV62_024339 or lcl_VAHF01000011.1_prot_TXG51815.1_1657.

PRPP synthesis
- Adenosine 5-triphosphate + D-Ribose 5-phosphate → Adenosine 5-monophosphate + H+, proton + 5-Phosphoribosyl 1-pyrophosphate in the chloroplast. R5P diphosphokinase (EC 2.7.6.1), encoded by EZV62_004795 or lcl_VAHF01000002.1_prot_TXG69860.1_1717 or lcl_VAHF01000009.1_prot_TXG54344.1_831.

pyruvate decarboxylation
- (R)-N6-lipoyl-L-lysyl-[protein] + 2-(alpha-Hydroxyethyl)thiamine diphosphate → ThPP, Thiamine pyrophosphate + (R)-N6-(S8-acetyldihydrolipoyl)-L-lysine residue in the chloroplast. Pyr dehydrogenase (EC 1.2.4.1), encoded by EZV62_010098 or EZV62_023309 or EZV62_027232 or lcl_VAHF01000004.1_prot_TXG63104.1_680 or lcl_VAHF01000011.1_prot_TXG50785.1_627 or lcl_VAHF01000013.1_prot_TXG47938.1_1199.

MetaCyc:UDP-alpha-D-galactose biosynthesis
- UDP-Glucose ⇌ UDP-alpha-D-galactose in the chloroplast. UDPG epimerase (EC 5.1.3.2), no gene assigned.

UDP-galactose synthesis
- UDP-Glucose ⇌ UDP-alpha-D-galactose in the chloroplast. UDPG epimerase (EC 5.1.3.2), no gene assigned.

lysophosphatidic acid synthesis, chloroplast
- sn-Glycerol 3-phosphate [chloroplast] + [FA0706] 16:0-acp [Hexadecanoyl-[acyl-carrier-protein]] [chloroplast] → holo-[acyl-carrier-protein] [chloroplast] + [GP1005] LPA(16:0/0:0) [chloroplastMembrane]. glycerol 3-phosphate acyltransferase (EC 2.3.1.15), encoded by EZV62_019464. PMID 16774646.
- sn-Glycerol 3-phosphate [chloroplast] + [FA0706] 18:1(9Z)-acp [Oleoyl-(acyl-carrier-protein)] [chloroplast] → holo-[acyl-carrier-protein] [chloroplast] + [GP1005] LPA(18:1(9Z)/0:0), prokaryotic [chloroplastMembrane]. glycerol 3-phosphate acyltransferase (EC 2.3.1.15), encoded by EZV62_019464. PMID 16774646.

phosphatidic acid synthesis, chloroplast
- [FA0706] 16:0-acp [Hexadecanoyl-[acyl-carrier-protein]] [chloroplast] + [GP1005] LPA(16:0/0:0) [chloroplastMembrane] → holo-[acyl-carrier-protein] [chloroplast] + [GP1001] PA(16:0/16:0) [chloroplastMembrane]. 1-acyl-sn-glycerol-3-phosphate acyltransferase (EC 2.3.1.n4), no gene assigned. PMID 15169931.
- [FA0706] 16:0-acp [Hexadecanoyl-[acyl-carrier-protein]] [chloroplast] + [GP1005] LPA(18:1(9Z)/0:0), prokaryotic [chloroplastMembrane] → holo-[acyl-carrier-protein] [chloroplast] + [GP1001] PA(18:1(9Z)/16:0), prokaryotic [chloroplastMembrane]. 1-acyl-sn-glycerol-3-phosphate acyltransferase (EC 2.3.1.n4), no gene assigned. PMID 15169931.

CDP-diacylglycerol synthesis, chloroplast
- Cytidine triphosphate [chloroplast] + H+, proton [chloroplast] + [GP1001] PA(18:1(9Z)/16:0), prokaryotic [chloroplastMembrane] → Diphosphate, Pyrophosphate [chloroplast] + [GP1301] CDP-DG(18:1(9Z)/16:0), prokaryotic [chloroplastMembrane]. CDP-diacylglycerol synthase (EC 2.7.7.41), no gene assigned.

phosphatidylglycerol synthesis, chloroplast
- H2O, water [chloroplast] + [GP0501] PGP(18:1(9Z)/16:0), prokaryotic [chloroplastMembrane] → Orthophosphate [chloroplast] + [GP0401] PG(18:1(9Z)/16:0), prokaryotic [chloroplastMembrane]. phosphatidylglycerol-phosphate phosphatase (EC 3.1.3.27), no gene assigned.

phosphatidylglycerophosphate synthesis, chloroplast
- sn-Glycerol 3-phosphate [chloroplast] + [GP1301] CDP-DG(18:1(9Z)/16:0), prokaryotic [chloroplastMembrane] → Cytidine 5-monophosphate [chloroplast] + H+, proton [chloroplast] + [GP0501] PGP(18:1(9Z)/16:0), prokaryotic [chloroplastMembrane]. phosphatidylglycerol-phosphate synthase (EC 2.7.8.5), encoded by lcl_VAHF01000012.1_prot_TXG49635.1_1169.

MetaCyc:sulfoquinovosyl diacylglycerol biosynthesis
- UDP-Glucose + H+, proton + Sulfite → H2O, water + UDP-6-sulfoquinovose in the chloroplast. UDP-sulfoquinovose synthase (EC 3.13.1.1), encoded by EZV62_012572.

sulfolipid synthesis, eukaryotic pathway
- UDP-6-sulfoquinovose [chloroplast] + [GL0201] DG(16:0/18:2(9Z,12Z)), eukaryotic [chloroplastMembrane] → Uridine diphosphate [chloroplast] + H+, proton [chloroplast] + [GL0501] SQDG(16:0/18:2(9Z,12Z)), eukaryotic [chloroplastMembrane]. sulfoquinovosyl transferase (EC 2.4.1.-), no gene assigned.

lipid remodeling, heat shock stress
- H2O, water [chloroplast] + [GL0501] MGDG(18:2(9Z,12Z)_18:3(9Z,12Z,15Z)) [chloroplastMembrane] → H+, proton [chloroplast] + [FA0101] FA 18:3(9Z,12Z,15Z) [chloroplastMembrane] + [GL0401] MGMG(0:0/18:2(9Z,12Z)) [chloroplast]. heat Inducible Lipase (EC 3.1.1.-), no gene assigned.

MetaCyc:jasmonic acid biosynthesis
- [FA0200] FA 18:3;O2 [(9Z,11E,15Z)-(13S)-Hydroperoxyoctadeca-9,11,15-trienoate] [chloroplastMembrane] → H2O, water [chloroplast] + [FA0200] FA 18:4;O [(9Z)-(13S)-12,13-Epoxyoctadeca-9,11,15-trienoate] [chloroplastMembrane]. Allene oxide synthase (EC 4.2.1.92), encoded by EZV62_021471.

oxylipin metabolism
- [FA0200] FA 18:3;O2 [(9Z,11E,15Z)-(13S)-Hydroperoxyoctadeca-9,11,15-trienoate] [chloroplastMembrane] → H2O, water [chloroplast] + [FA0200] FA 18:4;O [(9Z)-(13S)-12,13-Epoxyoctadeca-9,11,15-trienoate] [chloroplastMembrane]. Allene oxide synthase (EC 4.2.1.92), encoded by EZV62_021471.

MetaCyc:geranyl diphosphate biosynthesis
- [PR0101] Isopentenyl_diphosphate + Dimethylallyl_diphosphate → Diphosphate, Pyrophosphate + Geranyl_diphosphate in the chloroplast. dimethylallyltranstransferase_d0 (EC 2.5.1.1), no gene assigned.

MetaCyc:trans, trans-farnesyl diphosphate biosynthesis
- [PR0101] Isopentenyl_diphosphate + Dimethylallyl_diphosphate → Diphosphate, Pyrophosphate + Geranyl_diphosphate in the chloroplast. dimethylallyltranstransferase_d0 (EC 2.5.1.1), no gene assigned.
- [PR0101] Isopentenyl_diphosphate + Geranyl_diphosphate → Diphosphate, Pyrophosphate + [PR010301] trans_trans-Farnesyl_diphosphate in the chloroplast. (2E,6E)-farnesyl diphosphate synthase (EC 2.5.1.10), no gene assigned.

MetaCyc:polyisoprenoid biosynthesis
- [PR0101] Isopentenyl_diphosphate + Geranyl_diphosphate → Diphosphate, Pyrophosphate + [PR010301] trans_trans-Farnesyl_diphosphate in the chloroplast. (2E,6E)-farnesyl diphosphate synthase (EC 2.5.1.10), no gene assigned.
- 3 H+, proton + [PR0101] Isopentenyl_diphosphate + [PR010301] trans_trans-Farnesyl_diphosphate → Diphosphate, Pyrophosphate + trans,trans,cis-Geranylgeranyl diphosphate in the chloroplast. farnesyl diphosphate:isopentenyl diphosphate farnesyl cistransferase (EC 2.5.1.-), encoded by lcl_VAHF01000003.1_prot_TXG66624.1_1543. Imported from aragem model, gpr from Uniprot

MetaCyc:geranylgeranyl diphosphate biosynthesis
- [PR0101] Isopentenyl_diphosphate + [PR010301] trans_trans-Farnesyl_diphosphate ⇌ Diphosphate, Pyrophosphate + Geranylgeranyl_diphosphate in the chloroplast. geranylgeranyl pyrophosphate synthetase d0 (EC 2.5.1.29), encoded by lcl_VAHF01000003.1_prot_TXG66624.1_1543.

MetaCyc:plaunotol biosynthesis
- [PR0101] Isopentenyl_diphosphate + [PR010301] trans_trans-Farnesyl_diphosphate ⇌ Diphosphate, Pyrophosphate + Geranylgeranyl_diphosphate in the chloroplast. geranylgeranyl pyrophosphate synthetase d0 (EC 2.5.1.29), encoded by lcl_VAHF01000003.1_prot_TXG66624.1_1543.

MetaCyc:alpha-carotene biosynthesis
- Lycopene → delta-Carotene in the chloroplast. carotenoid psi-end group lyase (decyclizing); 5.5.1.18, no gene assigned.
- delta-Carotene → alpha-Carotene in the chloroplast. carotenoid beta-end group lyase (decyclizing); 5.5.1.19, encoded by lcl_VAHF01000002.1_prot_TXG70150.1_2007.

MetaCyc:lutein biosynthesis
- delta-Carotene → alpha-Carotene in the chloroplast. carotenoid beta-end group lyase (decyclizing); 5.5.1.19, encoded by lcl_VAHF01000002.1_prot_TXG70150.1_2007.

MetaCyc:L-asparagine biosynthesis I
- H2O, water + Adenosine 5-triphosphate + Aspartate + Glutamine → Diphosphate, Pyrophosphate + Adenosine 5-monophosphate + Glutamate + H+, proton + L-Asparagine in the chloroplast. L-aspartate:L-glutamine amido-ligase (AMP-forming) (EC 6.3.5.4), no gene assigned.

MetaCyc:4-aminobenzoate biosynthesis I
- Glutamine + H+, proton + Chorismate → Glutamate + 4-Amino-4-deoxychorismate in the chloroplast. chorismate:L-glutamine aminotransferase; 2.6.1.85, no gene assigned.
- 4-Amino-4-deoxychorismate → Pyruvate + H+, proton + 4-Aminobenzoate; p-ABA in the chloroplast. 4-amino-4-deoxychorismate pyruvate-lyase; 4.1.3.38, encoded by (At1g24807 and At2g29690 and At3g55870 and lcl_VAHF01000008.1_prot_TXG57122.1_1392) or (lcl_VAHF01000008.1_prot_TXG57122.1_1392 and At2g29690 and At3g55870 and lcl_VAHF01000008.1_prot_TXG57122.1_1392) or (At1g25220 and At2g29690 and At3g55870 and lcl_VAHF01000008.1_prot_TXG57122.1_1392) or (At1g24807 and At2g29690 and At5g05730 and lcl_VAHF01000008.1_prot_TXG57122.1_1392) or (lcl_VAHF01000008.1_prot_TXG57122.1_1392 and At2g29690 and At5g05730 and lcl_VAHF01000008.1_prot_TXG57122.1_1392) or (At1g25220 and At2g29690 and At5g05730 and lcl_VAHF01000008.1_prot_TXG57122.1_1392).

MetaCyc:trans-zeatin biosynthesis
- Adenosine 5-monophosphate + 2 H+, proton + Dimethylallyl_diphosphate → Diphosphate, Pyrophosphate + N6-Prenyladenosine 5'-phosphate in the chloroplast. 2-isopentenyl-diphosphate:AMP delta2-isopentenyltransferase (EC 2.5.1.27), encoded by EZV62_018696.

MetaCyc:adenine and adenosine salvage II
- Diphosphate, Pyrophosphate + Adenosine 5-monophosphate ⇌ 5-Phosphoribosyl 1-pyrophosphate + Adenine in the chloroplast. AMP:diphosphate phospho-D-ribosyltransferase (EC 2.4.2.7), encoded by EZV62_021693.

MetaCyc:nitric oxide biosynthesis I (plants)
- NADPH + O2, oxygen + L-Arginine + H+, proton → H2O, water + NADP+ + N(omega)-Hydroxyarginine in the chloroplast. L-arginine,NADPH:oxygen oxidoreductase (N-(omega)-hydroxyarginine-forming) (EC 1.14.13.39), encoded by EZV62_015544.
- NADPH + 2 O2, oxygen + H+, proton + 2 N(omega)-Hydroxyarginine → 2 H2O, water + NADP+ + 2 L-Citrulline + 2 Nitric oxide in the chloroplast. N-(omega)-Hydroxyarginine,NADPH:oxygen oxidoreductase (nitric-oxide-forming) (EC 1.14.13.39), encoded by EZV62_015544.

MetaCyc:3-(4-hydroxyphenyl)pyruvate biosynthesis
- alpha-Ketoglutarate, 2-Oxoglutarate + H+, proton + L-Tyrosine ⇌ Glutamate + 3-(4-Hydroxyphenyl)pyruvate in the chloroplast. L-tyrosine:2-oxoglutarate aminotransferase (EC 2.6.1.1, 2.6.1.9), encoded by lcl_VAHF01000005.1_prot_TXG61400.1_688 or lcl_VAHF01000005.1_prot_TXG62037.1_1325 or lcl_VAHF01000005.1_prot_TXG62232.1_1520.

MetaCyc:gamma-glutamyl cycle
- H2O, water + Cys-Gly → Glycine + Cysteine in the chloroplast. L-cysteinylglycine dipeptidase (EC 3.4.11.1, 3.4.11.2, 3.4.11.23, 3.4.13.-), encoded by EZV62_012110. Imported from aragem model, gpr from Uniprot
- 2 H2O, water + Adenosine 5-triphosphate + 5-Oxoproline → Adenosine 5-diphosphate + Orthophosphate + Glutamate + 2 H+, proton in the chloroplast. 5-oxo-L-proline amidohydrolase (ATP-hydrolysing) (EC 3.5.2.9), encoded by Potri.017G124400 or Potri.004G091000. Evidence and GPR from Uniprot or BRENDA

MetaCyc:glutathione degradation
- H2O, water + Cys-Gly → Glycine + Cysteine in the chloroplast. L-cysteinylglycine dipeptidase (EC 3.4.11.1, 3.4.11.2, 3.4.11.23, 3.4.13.-), encoded by EZV62_012110. Imported from aragem model, gpr from Uniprot

MetaCyc:pyrimidine salvage pathway
- Guanosine triphosphate + Uridine → Guanosine diphosphate + H+, proton + Uridine 5-phosphate in the chloroplast. GTP:uridine 5'-phosphotransferase (EC 2.7.1.48), encoded by lcl_VAHF01000009.1_prot_TXG54847.1_1334. Imported from aragem model, gpr from Uniprot

MetaCyc:phytate degradation I
- H2O, water + Inositol 1-phosphate → Orthophosphate + 2 H+, proton + myo-Inositol in the chloroplast. 1D-myo-inositol 1-phosphate phosphohydrolase (EC 3.1.3.25), encoded by lcl_VAHF01000013.1_prot_TXG48316.1_1577. Imported from aragem model, gpr from Uniprot

MetaCyc:D-myo-inositol (1,4,5)-trisphosphate degradation
- H2O, water + myo-Inositol 4-phosphate → Orthophosphate + 2 H+, proton + myo-Inositol in the chloroplast. 1D-myo-inositol 4-phosphate phosphohydrolase (EC 3.1.3.25), encoded by lcl_VAHF01000013.1_prot_TXG48316.1_1577. Imported from aragem model, gpr from Uniprot

MetaCyc:myo-inositol biosynthesis
- H2O, water + 1D-myo-Inositol 3-phosphate → Orthophosphate + 2 H+, proton + myo-Inositol in the chloroplast. 1D-myo-inositol 3-phosphate phosphohydrolase (EC 3.1.3.25), encoded by lcl_VAHF01000013.1_prot_TXG48316.1_1577. Imported from aragem model, gpr from Uniprot

MetaCyc:pyridoxal 5'-phosphate salvage I
- NADP+ + Pyridoxine ⇌ NADPH + H+, proton + Pyridoxal in the chloroplast. pyridoxine:NADP+ 4-oxidoreductase (EC 1.1.1.65), encoded by lcl_VAHF01000012.1_prot_TXG48545.1_79. Imported from aragem model, gpr from Uniprot

MetaCyc:pyridoxal 5'-phosphate salvage II (plants)
- NADP+ + Pyridoxine ⇌ NADPH + H+, proton + Pyridoxal in the chloroplast. pyridoxine:NADP+ 4-oxidoreductase (EC 1.1.1.65), encoded by lcl_VAHF01000012.1_prot_TXG48545.1_79. Imported from aragem model, gpr from Uniprot

MetaCyc:methylglyoxal degradation I
- H2O, water + (R)-S-Lactoylglutathione ⇌ Glutathione + 2 H+, proton + (R)-Lactate in the chloroplast. (R)-S-Lactoylglutathione hydrolase (EC 3.1.2.6), encoded by EZV62_001369 or EZV62_007907.
- (R)-S-Lactoylglutathione ⇌ Glutathione + H+, proton + Methylglyoxal in the chloroplast. (R)-S-Lactoylglutathione methylglyoxal-lyase (isomerizing) (EC 4.4.1.5), encoded by EZV62_002371 or EZV62_012795 or lcl_VAHF01000005.1_prot_TXG61432.1_720 or lcl_VAHF01000005.1_prot_TXG62013.1_1301.

MetaCyc:methylglyoxal degradation VIII
- H2O, water + (R)-S-Lactoylglutathione ⇌ Glutathione + 2 H+, proton + (R)-Lactate in the chloroplast. (R)-S-Lactoylglutathione hydrolase (EC 3.1.2.6), encoded by EZV62_001369 or EZV62_007907.
- (R)-S-Lactoylglutathione ⇌ Glutathione + H+, proton + Methylglyoxal in the chloroplast. (R)-S-Lactoylglutathione methylglyoxal-lyase (isomerizing) (EC 4.4.1.5), encoded by EZV62_002371 or EZV62_012795 or lcl_VAHF01000005.1_prot_TXG61432.1_720 or lcl_VAHF01000005.1_prot_TXG62013.1_1301.

MetaCyc:guanosine deoxyribonucleotides de novo biosynthesis I
- Adenosine 5-triphosphate + H+, proton + dGDP → Adenosine 5-diphosphate + dGTP in the chloroplast. ATP:dGDP phosphotransferase (EC 2.7.4.6), encoded by EZV62_023850 or lcl_VAHF01000011.1_prot_TXG50672.1_514 or lcl_VAHF01000011.1_prot_TXG51326.1_1168.

MetaCyc:lysine degradation II
- NAD+ + CoA + 3 H+, proton + 2-Oxoadipate → NADH + CO2, carbon dioxide + Glutaryl-CoA in the chloroplast. 2-oxoadipate dehydrogenase complex (EC 1.2.1.-), encoded by lcl_VAHF01000009.1_prot_TXG54988.1_1475 or lcl_VAHF01000010.1_prot_TXG51895.1_78 or lcl_VAHF01000011.1_prot_TXG50340.1_182. Imported from aragem model, gpr from Uniprot
- 2 [FA0705] CoA 2:0 [Acetyl coenzyme A] + 4 H+, proton ⇌ CoA + Acetoacetyl-CoA in the chloroplast. acetyl-CoA:acetyl-CoA C-acetyltransferase (EC 2.3.1.16, 2.3.1.9), encoded by lcl_VAHF01000009.1_prot_TXG55556.1_2043. Evidence and GPR from Uniprot or BRENDA

MetaCyc:lysine degradation III
- NAD+ + CoA + 3 H+, proton + 2-Oxoadipate → NADH + CO2, carbon dioxide + Glutaryl-CoA in the chloroplast. 2-oxoadipate dehydrogenase complex (EC 1.2.1.-), encoded by lcl_VAHF01000009.1_prot_TXG54988.1_1475 or lcl_VAHF01000010.1_prot_TXG51895.1_78 or lcl_VAHF01000011.1_prot_TXG50340.1_182. Imported from aragem model, gpr from Uniprot

MetaCyc:pyrimidine deoxyribonucleotide phosphorylation
- Adenosine 5-triphosphate + H+, proton + dTDP ⇌ Adenosine 5-diphosphate + dTTP in the chloroplast. ATP:dTDP phosphotransferase (EC 2.7.4.6), encoded by EZV62_023850 or lcl_VAHF01000011.1_prot_TXG50672.1_514 or lcl_VAHF01000011.1_prot_TXG51326.1_1168.
- Adenosine 5-triphosphate + H+, proton + dCDP ⇌ Adenosine 5-diphosphate + dCTP in the chloroplast. ATP:dCDP phosphotransferase (EC 2.7.4.6), encoded by EZV62_023850 or lcl_VAHF01000011.1_prot_TXG50672.1_514 or lcl_VAHF01000011.1_prot_TXG51326.1_1168.